Pathway: Aminoacyl-tRNA biosynthesis - Lactococcus lactis subsp. lactis KF147
KEGG pathway llk00970
Organism: Lactococcus lactis subsp. lactis KF147 (Prokaryotes > Bacteria > Bacilli > Lactococcus)
Derived from the reference map by orthology, which does not show that the pathway is active here.
Class: Genetic Information Processing > Translation

Reactions:
- L-Tyrosine => L-Tyrosyl-tRNA(Tyr). ATP + L-Tyrosine + tRNA(Tyr) <=> AMP + Diphosphate + L-Tyrosyl-tRNA(Tyr) (R02918, EC 6.1.1.1). Catalysed by tyrosyl-tRNA synthetase: tyrS (LLKF_0436).
- L-Alanine => L-Alanyl-tRNA. ATP + L-Alanine + tRNA(Ala) <=> AMP + Diphosphate + L-Alanyl-tRNA (R03038, EC 6.1.1.7). Catalysed by alanyl-tRNA synthetase: alaS (LLKF_1895).
- L-Arginine => L-Arginyl-tRNA(Arg). ATP + L-Arginine + tRNA(Arg) <=> AMP + Diphosphate + L-Arginyl-tRNA(Arg) (R03646, EC 6.1.1.19). Catalysed by arginyl-tRNA synthetase: argS (LLKF_2224).
- L-Asparagine => L-Asparaginyl-tRNA(Asn). ATP + L-Asparagine + tRNA(Asn) <=> AMP + Diphosphate + L-Asparaginyl-tRNA(Asn) (R03648, EC 6.1.1.22). Catalysed by asparaginyl-tRNA synthetase: asnC (LLKF_2020).
- L-Asparaginyl-tRNA(Asn) => L-Aspartyl-tRNA(Asn). L-Asparaginyl-tRNA(Asn) + L-Glutamate + Orthophosphate + ADP <=> L-Aspartyl-tRNA(Asn) + L-Glutamine + ATP + H2O (R04212, EC 6.3.5.6). Catalysed by aspartyl-tRNA(Asn)/glutamyl-tRNA(Gln) amidotransferase subunit A: gatA (LLKF_0156); aspartyl-tRNA(Asn)/glutamyl-tRNA(Gln) amidotransferase subunit B: gatB (LLKF_0158); aspartyl-tRNA(Asn)/glutamyl-tRNA(Gln) amidotransferase subunit C: gatC (LLKF_0155).
- L-Cysteine => L-Cysteinyl-tRNA(Cys). ATP + L-Cysteine + tRNA(Cys) <=> AMP + Diphosphate + L-Cysteinyl-tRNA(Cys) (R03650, EC 6.1.1.16). Catalysed by cysteinyl-tRNA synthetase: cysS (LLKF_2044).
- L-Glutamate => L-Glutamyl-tRNA(Gln). ATP + L-Glutamate + tRNA(Gln) <=> AMP + Diphosphate + L-Glutamyl-tRNA(Gln) (R03651, EC 6.1.1.24). Catalysed by nondiscriminating glutamyl-tRNA synthetase: gltX (LLKF_2299).
- Glutaminyl-tRNA => L-Glutamyl-tRNA(Gln). Glutaminyl-tRNA + L-Glutamate + Orthophosphate + ADP <=> L-Glutamyl-tRNA(Gln) + L-Glutamine + ATP + H2O (R03905, EC 6.3.5.7). Catalysed by aspartyl-tRNA(Asn)/glutamyl-tRNA(Gln) amidotransferase subunit A: gatA; aspartyl-tRNA(Asn)/glutamyl-tRNA(Gln) amidotransferase subunit B: gatB; aspartyl-tRNA(Asn)/glutamyl-tRNA(Gln) amidotransferase subunit C: gatC.
- Glycine => Glycyl-tRNA(Gly). ATP + Glycine + tRNA(Gly) <=> AMP + Diphosphate + Glycyl-tRNA(Gly) (R03654, EC 6.1.1.14). Catalysed by glycyl-tRNA synthetase alpha chain: glyQ (LLKF_1122); glycyl-tRNA synthetase beta chain: glyS (LLKF_1123).
- L-Histidine => L-Histidyl-tRNA(His). ATP + L-Histidine + tRNA(His) <=> AMP + Diphosphate + L-Histidyl-tRNA(His) (R03655, EC 6.1.1.21). Catalysed by histidyl-tRNA synthetase: hisS (LLKF_2146).
- L-Isoleucine => L-Isoleucyl-tRNA(Ile). ATP + L-Isoleucine + tRNA(Ile) <=> AMP + Diphosphate + L-Isoleucyl-tRNA(Ile) (R03656, EC 6.1.1.5). Catalysed by isoleucyl-tRNA synthetase: ileS (LLKF_2056).
- L-Leucine => L-Leucyl-tRNA. ATP + L-Leucine + tRNA(Leu) <=> AMP + Diphosphate + L-Leucyl-tRNA (R03657, EC 6.1.1.4). Catalysed by leucyl-tRNA synthetase: leuS (LLKF_0834).
- L-Lysine => L-Lysyl-tRNA. ATP + L-Lysine + tRNA(Lys) <=> AMP + Diphosphate + L-Lysyl-tRNA (R03658, EC 6.1.1.6). Catalysed by lysyl-tRNA synthetase, class II: lysS (LLKF_0424).
- L-Methionine => L-Methionyl-tRNA. ATP + L-Methionine + tRNA(Met) <=> AMP + Diphosphate + L-Methionyl-tRNA (R03659, EC 6.1.1.10). Catalysed by methionyl-tRNA synthetase: metS (LLKF_0812).
- L-Methionyl-tRNA + 10-Formyltetrahydrofolate <=> Tetrahydrofolate + N-Formylmethionyl-tRNA (R03940, EC 2.1.2.9). Catalysed by methionyl-tRNA formyltransferase: frnt (LLKF_2086).
- L-Phenylalanine => L-Phenylalanyl-tRNA(Phe). ATP + L-Phenylalanine + tRNA(Phe) <=> AMP + Diphosphate + L-Phenylalanyl-tRNA(Phe) (R03660, EC 6.1.1.20). Catalysed by phenylalanyl-tRNA synthetase alpha chain: pheS (LLKF_2124); phenylalanyl-tRNA synthetase beta chain: pheT (LLKF_2123).
- L-Proline => L-Prolyl-tRNA(Pro). ATP + L-Proline + tRNA(Pro) <=> AMP + Diphosphate + L-Prolyl-tRNA(Pro) (R03661, EC 6.1.1.15). Catalysed by prolyl-tRNA synthetase: proS (LLKF_2377).
- L-Serine => L-Seryl-tRNA(Ser). ATP + L-Serine + tRNA(Ser) <=> AMP + Diphosphate + L-Seryl-tRNA(Ser) (R03662, EC 6.1.1.11). Catalysed by seryl-tRNA synthetase: serS (LLKF_1874).
- L-Threonine => L-Threonyl-tRNA(Thr). ATP + L-Threonine + tRNA(Thr) <=> AMP + Diphosphate + L-Threonyl-tRNA(Thr) (R03663, EC 6.1.1.3). Catalysed by threonyl-tRNA synthetase: thrS (LLKF_2104).
- L-Tryptophan => L-Tryptophanyl-tRNA(Trp). ATP + L-Tryptophan + tRNA(Trp) <=> AMP + Diphosphate + L-Tryptophanyl-tRNA(Trp) (R03664, EC 6.1.1.2). Catalysed by tryptophanyl-tRNA synthetase: trpS (LLKF_0042).
- L-Valine => L-Valyl-tRNA(Val). ATP + L-Valine + tRNA(Val) <=> AMP + Diphosphate + L-Valyl-tRNA(Val) (R03665, EC 6.1.1.9). Catalysed by valyl-tRNA synthetase: valS (LLKF_2419).
- L-Aspartate => L-Aspartyl-tRNA(Asp). tRNA(Asp) + L-Aspartate + ATP <=> L-Aspartyl-tRNA(Asp) + Diphosphate + AMP (R05577, EC 6.1.1.12). Catalysed by aspartyl-tRNA synthetase: aspS (LLKF_2144).
- L-Glutamate => L-Glutamyl-tRNA(Glu). tRNA(Glu) + L-Glutamate + ATP <=> L-Glutamyl-tRNA(Glu) + Diphosphate + AMP (R05578, EC 6.1.1.24). Catalysed by nondiscriminating glutamyl-tRNA synthetase: gltX.
- L-Serine => L-Seryl-tRNA(Sec). ATP + L-Serine + tRNA(Sec) <=> AMP + Diphosphate + L-Seryl-tRNA(Sec) (R08218, EC 6.1.1.11). Catalysed by seryl-tRNA synthetase: serS.

Other genes on the map:
- trnA (LLKF_t0052): tRNA-Ala [K14218]
- trnA (LLKF_t0057): tRNA-Ala [K14218]
- trnA (LLKF_t0068): tRNA-Ala [K14218]
- trnA (LLKF_t0065): tRNA-Ala [K14218]
- trnA (LLKF_t0056): tRNA-Ala [K14218]
- trnA (LLKF_t0020): tRNA-Ala [K14218]
- trnR (LLKF_t0016): tRNA-Arg [K14219]
- trnR (LLKF_t0027): tRNA-Arg [K14219]
- trnR (LLKF_t0035): tRNA-Arg [K14219]
- trnR (LLKF_t0019): tRNA-Arg [K14219]
- trnR (LLKF_t0043): tRNA-Arg [K14219]
- trnN (LLKF_t0066): tRNA-Asn [K14220]
- trnN (LLKF_t0007): tRNA-Asn [K14220]
- trnD (LLKF_t0022): tRNA-Asp [K14221]
- trnD (LLKF_t0050): tRNA-Asp [K14221]
- trnC (LLKF_t0018): tRNA-Cys [K14222]
- trnQ (LLKF_t0042): tRNA-Gln [K14223]
- trnQ (LLKF_t0060): tRNA-Gln [K14223]
- trnE (LLKF_t0067): tRNA-Glu [K14224]
- trnE (LLKF_t0001): tRNA-Glu [K14224]
- trnG (LLKF_t0046): tRNA-Gly [K14225]
- trnG (LLKF_t0026): tRNA-Gly [K14225]
- trnG (LLKF_t0005): tRNA-Gly [K14225]
- trnG (LLKF_t0032): tRNA-Gly [K14225]
- trnH (LLKF_t0061): tRNA-His [K14226]
- trnI (LLKF_t0006): tRNA-Ile [K14227]
- trnI (LLKF_t0033): tRNA-Ile [K14227]
- trnI (LLKF_t0014): tRNA-Ile [K14227]
- trnL (LLKF_t0045): tRNA-Leu [K14228]
- trnL (LLKF_t0059): tRNA-Leu [K14228]
- trnL (LLKF_t0024): tRNA-Leu [K14228]
- trnL (LLKF_t0048): tRNA-Leu [K14228]
- trnL (LLKF_t0044): tRNA-Leu [K14228]
- trnL (LLKF_t0038): tRNA-Leu [K14228]
- trnL (LLKF_t0009): tRNA-Leu [K14228]
- trnL (LLKF_t0012): tRNA-Leu [K14228]
- trnL (LLKF_t0058): tRNA-Leu [K14228]
- trnK (LLKF_t0036): tRNA-Lys [K14229]
- trnK (LLKF_t0023): tRNA-Lys [K14229]
- trnK (LLKF_t0049): tRNA-Lys [K14229]
- trnK (LLKF_t0008): tRNA-Lys [K14229]
- trnK (LLKF_t0041): tRNA-Lys [K14229]
- trnM (LLKF_t0030): tRNA-Met [K14230]
- trnM (LLKF_t0029): tRNA-Met [K14230]
- trnM (LLKF_t0003): tRNA-Met [K14230]
- trnM (LLKF_t0013): tRNA-Met [K14230]
- trnM (LLKF_t0037): tRNA-Met [K14230]
- trnM (LLKF_t0054): tRNA-Met [K14230]
- trnM (LLKF_t0039): tRNA-Met [K14230]
- trnF (LLKF_t0004): tRNA-Phe [K14231]
- trnF (LLKF_t0031): tRNA-Phe [K14231]
- trnP (LLKF_t0017): tRNA-Pro [K14232]
- trnP (LLKF_t0028): tRNA-Pro [K14232]
- trnS (LLKF_t0002): tRNA-Ser [K14233]
- trnS (LLKF_t0010): tRNA-Ser [K14233]
- trnS (LLKF_t0034): tRNA-Ser [K14233]
- trnS (LLKF_t0015): tRNA-Ser [K14233]
- trnT (LLKF_t0055): tRNA-Thr [K14234]
- trnT (LLKF_t0025): tRNA-Thr [K14234]
- trnT (LLKF_t0047): tRNA-Thr [K14234]
- trnT (LLKF_t0011): tRNA-Thr [K14234]
- trnW (LLKF_t0062): tRNA-Trp [K14235]
- trnY (LLKF_t0063): tRNA-Tyr [K14236]
- trnV (LLKF_t0021): tRNA-Val [K14237]
- trnV (LLKF_t0064): tRNA-Val [K14237]
- trnV (LLKF_t0051): tRNA-Val [K14237]
